Glyoxylate and dicarboxylate metabolism in an organism or community that the file does not name
Subsystem of combined_model (LewisLabUCSD/celegans_reconciliation), a genome-scale metabolic model of an organism or community that the file does not name. It holds 9 reactions and 6 genes.

1. phosphoglycolate phosphatase (RC01334)
   H2O + 2-Phosphoglycolate -> Phosphate + glycolate  (cytosol)
   Genes: C53A3.2 or F44E7.2 or K09H11.7

2. Glycolate:oxygen 2-oxidoreductase (RC00475)
   O2 + glycolate -> Hydrogen peroxide + Glyoxylate  (cytosol)
   Genes: F41E6.5

3. malate synthase (RC00472)
   H2O + Acetyl-CoA + Glyoxylate -> H+ + CoA + L-Malate  (cytosol)
   Genes: icl-1

4. isocitrate lyase (RC00479)
   Isocitrate <-> Glyoxylate + Succinate  (cytosol)
   Genes: icl-1

5. hydroxypyruvate decarboxylase (RC01393)
   H+ + Hydroxypyruvate -> CO2 + Glycolaldehyde  (cytosol)
   Genes: unknown gene

6. isocitrate lyase (RM00479)
   Isocitrate <-> Succinate + Glyoxylate  (mitochondrion)
   Genes: icl-1

7. malate synthase (RM00472)
   Acetyl-CoA + H2O + Glyoxylate -> CoA + H+ + L-Malate  (mitochondrion)
   Genes: icl-1

8. hydroxypyruvate decarboxylase (RM01393)
   H+ + Hydroxypyruvate -> CO2 + Glycolaldehyde  (mitochondrion)
   Genes: unknown gene

9. Phosphoglycolic acid sink (SNK0069)
   2-Phosphoglycolate ->  (cytosol)
   Genes: NA

Genes: F41E6.5, C53A3.2, F44E7.2, K09H11.7, icl-1, NA